Pathway: Metabolic pathways - Chryseolinea soli (part 6 of 8)
KEGG pathway chk01100
Organism: Chryseolinea soli (Prokaryotes > Bacteria > Bacteroidota > Chryseolinea)
The steps and any description are KEGG's general ones. This genome's genes are matched to them by orthology.

Further reactions:
- Links beta-Carotene and Zeaxanthin. beta-Carotene + 4 Reduced ferredoxin + 2 H+ + 2 Oxygen <=> Zeaxanthin + 4 Oxidized ferredoxin + 2 H2O (R09747, EC 1.14.15.24). Catalysed by beta-carotene 3-hydroxylase: D4L85_20215.
- CoA <=> Acyl-carrier protein. CoA + Apo-[acyl-carrier protein] <=> Adenosine 3',5'-bisphosphate + Acyl-carrier protein (R01625, EC 2.7.8.7, 2.7.8.-). Catalysed by holo-[acyl-carrier protein] synthase: acpS (D4L85_32050); 4'-phosphopantetheinyl transferase: D4L85_02840, D4L85_05755.
- Acyl-carrier protein <=> Pantetheine 4'-phosphate. Acyl-carrier protein + H2O <=> Pantetheine 4'-phosphate + Apo-[acyl-carrier protein] (R01623, EC 3.1.4.14). Catalysed by acyl carrier protein phosphodiesterase: D4L85_03845.
- Acetoacetyl-CoA <=> Acetoacetate. ATP + Acetoacetate + CoA <=> AMP + Diphosphate + Acetoacetyl-CoA (R01357, EC 6.2.1.16). Catalysed by acetoacetyl-CoA synthetase: D4L85_23225.
- Acetoacetyl-CoA <=> (S)-3-Hydroxybutanoyl-CoA. (S)-3-Hydroxybutanoyl-CoA + NADP+ <=> Acetoacetyl-CoA + NADPH + H+ (R01976, EC 1.1.1.157). Catalysed by 3-hydroxybutyryl-CoA dehydrogenase: D4L85_09195, D4L85_11265, D4L85_25080.
- Episterol <=> 5,7,24(28)-Ergostatrienol. Episterol + 2 Ferrocytochrome b5 + Oxygen + 2 H+ <=> 5,7,24(28)-Ergostatrienol + 2 Ferricytochrome b5 + 2 H2O (R07505). Catalysed by Delta7-sterol 5-desaturase: D4L85_28820.
- 3-Oxopropanoate <=> beta-Alanine. beta-Alanine + 2-Oxoglutarate <=> 3-Oxopropanoate + L-Glutamate (R00908, EC 2.6.1.19). Catalysed by 4-aminobutyrate aminotransferase: D4L85_19345.
- Propanoyl-CoA <=> 2-Methylacetoacetyl-CoA. Propanoyl-CoA + Acetyl-CoA <=> CoA + 2-Methylacetoacetyl-CoA (R00927, EC 2.3.1.16). Catalysed by acetyl-CoA acyltransferase: D4L85_08620.
- 2,5-Dichloro-4-oxohex-2-enedioate <=> 2,5-Dichloro-carboxymethylenebut-2-en-4-olide. 2,5-Dichloro-carboxymethylenebut-2-en-4-olide + H2O <=> 2,5-Dichloro-4-oxohex-2-enedioate (R06835, EC 3.1.1.45). Catalysed by carboxymethylenebutenolidase: D4L85_09340, D4L85_13500.
- Fumarate <=> L-Aspartate. L-Aspartate <=> Fumarate + Ammonia (R00490, EC 4.3.1.1). Catalysed by aspartate ammonia-lyase: D4L85_33885.
- L-Glutamate <=> L-Glutamine. L-Glutamine + H2O <=> L-Glutamate + Ammonia (R00256, EC 6.3.5.5). Catalysed by carbamoyl-phosphate synthase large subunit: D4L85_09980, D4L85_22070; carbamoyl-phosphate synthase small subunit: D4L85_06065.
- 2-Oxoglutaramate <=> 2-Oxoglutarate. 2-Oxoglutaramate + H2O <=> 2-Oxoglutarate + Ammonia (R00269, EC 3.5.1.3). Catalysed by omega-amidase: D4L85_09845.
- L-Glutamate <=> D-Glutamate (R00260, EC 5.1.1.3). Catalysed by glutamate racemase: murI (D4L85_12875).
- 2-Oxoglutarate <=> L-Glutamate. 2 L-Glutamate + NADP+ <=> L-Glutamine + 2-Oxoglutarate + NADPH + H+ (R00114, EC 1.4.1.13). Catalysed by glutamate synthase (NADPH) large chain: D4L85_09720; glutamate synthase (NADPH) small chain: D4L85_09715.
- L-Glutamate <=> (S)-1-Pyrroline-5-carboxylate. (S)-1-Pyrroline-5-carboxylate + NAD+ + 2 H2O <=> L-Glutamate + NADH + H+ (R00707, EC 1.2.1.88). Catalysed by 1-pyrroline-5-carboxylate dehydrogenase: pruA.
- 2-Oxoglutarate <=> L-Glutamate. L-Glutamate + NAD+ + H2O <=> 2-Oxoglutarate + Ammonia + NADH + H+ (R00243, EC 1.4.1.3). Catalysed by glutamate dehydrogenase (NAD(P)+): D4L85_06775.
- (4R)-4-Hydroxy-2-oxoglutarate <=> L-erythro-4-Hydroxyglutamate. L-erythro-4-Hydroxyglutamate + 2-Oxoglutarate <=> (4R)-4-Hydroxy-2-oxoglutarate + L-Glutamate (R05052, EC 2.6.1.1). Catalysed by aspartate aminotransferase: D4L85_10700.
- L-erythro-4-Hydroxyglutamate <=> L-1-Pyrroline-3-hydroxy-5-carboxylate. L-1-Pyrroline-3-hydroxy-5-carboxylate + NAD+ + 2 H2O <=> L-erythro-4-Hydroxyglutamate + NADH + H+ (R04444, EC 1.2.1.88). Catalysed by 1-pyrroline-5-carboxylate dehydrogenase: pruA.
- L-erythro-4-Hydroxyglutamate <=> L-1-Pyrroline-3-hydroxy-5-carboxylate. L-1-Pyrroline-3-hydroxy-5-carboxylate + NADP+ + 2 H2O <=> L-erythro-4-Hydroxyglutamate + NADPH + H+ (R04445, EC 1.2.1.88). Catalysed by 1-pyrroline-5-carboxylate dehydrogenase: pruA.
- L-erythro-4-Hydroxyglutamate <=> L-4-Hydroxyglutamate semialdehyde. L-erythro-4-Hydroxyglutamate + NADH + H+ <=> L-4-Hydroxyglutamate semialdehyde + NAD+ + H2O (R05051, EC 1.2.1.88). Catalysed by 1-pyrroline-5-carboxylate dehydrogenase: pruA.
- Hydroxypyruvate <=> 2-Hydroxy-3-oxopropanoate (R01394, EC 5.3.1.22). Catalysed by hydroxypyruvate isomerase: D4L85_09015, D4L85_12985, D4L85_32460.
- Glycine <=> L-2-Amino-3-oxobutanoic acid. Acetyl-CoA + Glycine <=> CoA + L-2-Amino-3-oxobutanoic acid (R00371, EC 2.3.1.29). Catalysed by glycine C-acetyltransferase: kbl (D4L85_11770), D4L85_26620.
- Glycine <=> L-Threonine. L-Threonine <=> Glycine + Acetaldehyde (R00751, EC 4.1.2.48). Catalysed by threonine aldolase: D4L85_17205.
- L-Aspartate <=> D-Aspartate (R00491, EC 5.1.1.13). Catalysed by aspartate racemase: D4L85_21505.
- (S)-Lactate <=> Acetate. (S)-Lactate + Oxygen <=> Acetate + CO2 + H2O (R00319, EC 1.13.12.4). Catalysed by lactate 2-monooxygenase: D4L85_14435.
- Acetate <=> Acetyl adenylate. ATP + Acetate <=> Diphosphate + Acetyl adenylate (R00316, EC 6.2.1.1). Catalysed by acetyl-CoA synthetase: acs.
- Acetyl adenylate <=> Acetyl-CoA. Acetyl adenylate + CoA <=> AMP + Acetyl-CoA (R00236, EC 6.2.1.1). Catalysed by acetyl-CoA synthetase: acs.
- Acetaldehyde <=> Acetate. Acetaldehyde + NAD+ + H2O <=> Acetate + NADH + H+ (R00710, EC 1.2.1.3). Catalysed by aldehyde dehydrogenase (NAD+): D4L85_07705, D4L85_31480.
- alpha-D-Ribose 1,2-cyclic phosphate 5-phosphate <=> D-Ribose 1,5-bisphosphate. alpha-D-Ribose 1,2-cyclic phosphate 5-phosphate + H2O <=> D-Ribose 1,5-bisphosphate (R10205, EC 3.1.4.55). Catalysed by phosphoribosyl 1,2-cyclic phosphate phosphodiesterase: D4L85_31235.
- Acetyl phosphate <=> Acetate. Acetyl phosphate + H2O <=> Acetate + Orthophosphate (R00317, EC 3.6.1.7). Catalysed by acylphosphatase: D4L85_11665.
- Pyruvate <=> Acetyl-CoA. Pyruvate + CoA + NAD+ <=> Acetyl-CoA + CO2 + NADH + H+ (R00209, EC 1.2.1.104). Catalysed by pyruvate dehydrogenase E1 component subunit alpha: pdhA (D4L85_11950); pyruvate dehydrogenase E1 component subunit beta: D4L85_17655; dihydrolipoyl dehydrogenase: lpdA, D4L85_29455; pyruvate dehydrogenase E2 component (dihydrolipoyllysine-residue acetyltransferase): D4L85_27110.
- Pyruvate <=> (R)-Lactate. (R)-Lactate + NAD+ <=> Pyruvate + NADH + H+ (R00704, EC 1.1.1.28). Catalysed by D-lactate dehydrogenase: D4L85_11535.
- Pyruvate <=> L-Cysteine. L-Cysteine + H2O <=> Hydrogen sulfide + Pyruvate + Ammonia (R00782, EC 4.4.1.1). Catalysed by cystathionine gamma-lyase: D4L85_14485; cystathionine gamma-lyase / homocysteine desulfhydrase: D4L85_07900.
- L-Cystine <=> Thiocysteine. L-Cystine + H2O <=> Pyruvate + Ammonia + Thiocysteine (R02408, EC 4.4.1.1). Catalysed by cystathionine gamma-lyase: D4L85_14485; cystathionine gamma-lyase / homocysteine desulfhydrase: D4L85_07900.
- L-Cysteate <=> 3-Sulfopyruvate. L-Cysteate + 2-Oxoglutarate <=> 3-Sulfopyruvate + L-Glutamate (R02433, EC 2.6.1.1). Catalysed by aspartate aminotransferase: D4L85_10700.
- D-Alanine <=> D-Alanyl-D-alanine. ATP + 2 D-Alanine <=> ADP + Orthophosphate + D-Alanyl-D-alanine (R01150, EC 6.3.2.4). Catalysed by D-alanine-D-alanine ligase: D4L85_28090.
- 3-Sulfinylpyruvate <=> 3-Sulfino-L-alanine. 3-Sulfino-L-alanine + 2-Oxoglutarate <=> 3-Sulfinylpyruvate + L-Glutamate (R02619, EC 2.6.1.1). Catalysed by aspartate aminotransferase: D4L85_10700.
- L-Cysteine + [Enzyme]-cysteine <=> [Enzyme]-S-sulfanylcysteine. [Enzyme]-cysteine + L-Cysteine <=> [Enzyme]-S-sulfanylcysteine + L-Alanine (R07460, EC 2.8.1.7). Catalysed by cysteine desulfurase: D4L85_11360, D4L85_16065.
- Mercaptopyruvate <=> L-Cysteine. L-Cysteine + 2-Oxoglutarate <=> Mercaptopyruvate + Glutamate (R00896, EC 2.6.1.1). Catalysed by aspartate aminotransferase: D4L85_10700.
- Phosphoenolpyruvate <=> Pyruvate. Nucleoside triphosphate + Pyruvate <=> NDP + Phosphoenolpyruvate (R02320, EC 2.7.1.40). Catalysed by pyruvate kinase: pyk.
- Glyoxylate <=> Glycolate. Glycolate + NAD+ <=> Glyoxylate + NADH + H+ (R00717, EC 1.1.1.29). Catalysed by glycerate dehydrogenase: D4L85_20380.
- 2-Oxoglutarate <=> Succinyl-CoA. 2-Oxoglutarate + CoA + NAD+ <=> Succinyl-CoA + CO2 + NADH + H+ (R08549, EC 1.2.1.105). Catalysed by 2-oxoglutarate dehydrogenase E1 component: D4L85_06495; dihydrolipoyl dehydrogenase: lpdA, D4L85_29455; 2-oxoglutarate dehydrogenase E2 component (dihydrolipoamide succinyltransferase): odhB, D4L85_14470.
- 2-Hydroxy-6-oxoocta-2,4,7-trienoate <=> 3-Vinylcatechol. 3-Vinylcatechol + Oxygen <=> 2-Hydroxy-6-oxoocta-2,4,7-trienoate (R05404, EC 1.13.11.2). Catalysed by catechol 2,3-dioxygenase: D4L85_30590.
- 2-Methylprop-2-enoyl-CoA <=> (S)-3-Hydroxyisobutyryl-CoA. 2-Methylprop-2-enoyl-CoA + H2O <=> (S)-3-Hydroxyisobutyryl-CoA (R04224, EC 4.2.1.17). Catalysed by enoyl-CoA hydratase: D4L85_02555.
- (S)-3-Hydroxyisobutyrate <=> (S)-Methylmalonate semialdehyde. (S)-3-Hydroxyisobutyrate + NAD+ <=> (S)-Methylmalonate semialdehyde + NADH + H+ (R05066, EC 1.1.1.31). Catalysed by 3-hydroxyisobutyrate dehydrogenase: D4L85_02890.
- (S)-Methylmalonate semialdehyde <=> Methylmalonate. (S)-Methylmalonate semialdehyde + NAD+ + H2O <=> Methylmalonate + NADH + H+ (R03869, EC 1.2.1.3). Catalysed by aldehyde dehydrogenase (NAD+): D4L85_07705, D4L85_31480.
- D-Phenylalanine <=> Phenylpyruvate. D-Phenylalanine + H2O + Quinone <=> Phenylpyruvate + Ammonia + Hydroquinone (R01374, EC 1.4.5.1). Catalysed by D-amino-acid dehydrogenase: D4L85_30355.
- Phenylpyruvate <=> 2-Hydroxyphenylacetate. Phenylpyruvate + Oxygen <=> 2-Hydroxyphenylacetate + CO2 (R01372, EC 1.13.11.27). Catalysed by 4-hydroxyphenylpyruvate dioxygenase: hppD.
- L-Phenylalanine <=> 2-Phenylacetamide. L-Phenylalanine + Oxygen <=> 2-Phenylacetamide + CO2 (R00698, EC 1.11.1.21). Catalysed by catalase-peroxidase: katG (D4L85_24280).
- L-Phenylalanine <=> Phenethylamine. L-Phenylalanine <=> Phenethylamine + CO2 (R00699, EC 4.1.1.28). Catalysed by aromatic-L-amino-acid/L-tryptophan decarboxylase: D4L85_02700, D4L85_24115.
- Mandelonitrile <=> Prunasin. Prunasin + H2O <=> Mandelonitrile + D-Glucose (R02558, EC 3.2.1.21). Catalysed by beta-glucosidase: D4L85_00230, D4L85_07950, D4L85_22625; beta-glucosidase: D4L85_25120.
- Prunasin <=> Amygdalin. Prunasin + D-Glucose <=> Amygdalin + H2O (R02985, EC 3.2.1.21). Catalysed by beta-glucosidase: D4L85_00230, D4L85_07950, D4L85_22625; beta-glucosidase: D4L85_25120.
- Isoquercitrin <=> Rutin. Rutin + H2O <=> Isoquercitrin + beta-L-Rhamnose (R13063, EC 3.2.1.40). Catalysed by alpha-L-rhamnosidase: D4L85_02480, D4L85_14125, D4L85_18595, D4L85_22365.
- Quercetin <=> Isoquercitrin. Isoquercitrin + H2O <=> Quercetin + beta-D-Glucose (R13065, EC 3.2.1.21). Catalysed by beta-glucosidase: D4L85_00230, D4L85_07950, D4L85_22625; beta-glucosidase: D4L85_25120.
- 4-Coumaryl alcohol <=> p-Hydroxyphenyl lignin (R04007, EC 1.11.1.21). Catalysed by catalase-peroxidase: katG.
- Coniferyl alcohol <=> Guaiacyl lignin (R02596, EC 1.11.1.21). Catalysed by catalase-peroxidase: katG.
- Sinapyl alcohol <=> Syringyl lignin (R03919, EC 1.11.1.21). Catalysed by catalase-peroxidase: katG.
- Itaconate <=> Itaconyl-CoA. ATP + Itaconate + CoA <=> ADP + Orthophosphate + Itaconyl-CoA (R02404, EC 6.2.1.5). Catalysed by succinyl-CoA synthetase alpha subunit: sucD; succinyl-CoA synthetase beta subunit: D4L85_20540.
- 2-Aminomuconate <=> gamma-Oxalocrotonate. 2-Aminomuconate + H2O <=> gamma-Oxalocrotonate + Ammonia (R03887, EC 3.5.99.5). Catalysed by 2-aminomuconate deaminase: D4L85_04080.
- Glycerone phosphate <=> Methylglyoxal. Glycerone phosphate <=> Methylglyoxal + Orthophosphate (R01016, EC 4.2.3.3). Catalysed by methylglyoxal synthase: D4L85_25955.
- D-Fructose 6-phosphate <=> D-Fructose 1,6-bisphosphate. Diphosphate + D-Fructose 6-phosphate <=> Orthophosphate + D-Fructose 1,6-bisphosphate (R00764, EC 2.7.1.90). Catalysed by ATP-dependent phosphofructokinase / diphosphate-dependent phosphofructokinase: D4L85_17895.
- D-Ribulose 5-phosphate <=> D-Ribulose. ATP + D-Ribulose <=> ADP + D-Ribulose 5-phosphate (R01526, EC 2.7.1.16). Catalysed by L-ribulokinase: D4L85_32550.
- GTP <=> Guanosine 3'-diphosphate 5'-triphosphate. ATP + GTP <=> AMP + Guanosine 3'-diphosphate 5'-triphosphate (R00429, EC 2.7.6.5). Catalysed by GTP diphosphokinase / guanosine-3',5'-bis(diphosphate) 3'-diphosphatase: D4L85_03655.
- Guanosine 3'-diphosphate 5'-triphosphate <=> Guanosine 3',5'-bis(diphosphate). Guanosine 3'-diphosphate 5'-triphosphate + H2O <=> Guanosine 3',5'-bis(diphosphate) + Orthophosphate (R03409, EC 3.6.1.11, 3.6.1.40). Catalysed by exopolyphosphatase / guanosine-5'-triphosphate,3'-diphosphate pyrophosphatase: D4L85_06025, D4L85_20675.
- Guanosine 3',5'-bis(diphosphate) <=> GDP. Guanosine 3',5'-bis(diphosphate) + H2O <=> GDP + Diphosphate (R00336, EC 3.1.7.2). Catalysed by GTP diphosphokinase / guanosine-3',5'-bis(diphosphate) 3'-diphosphatase: D4L85_03655.
- GDP <=> GTP. GTP + Pyruvate <=> GDP + Phosphoenolpyruvate (R00430, EC 2.7.1.40). Catalysed by pyruvate kinase: pyk.
- GTP <=> 3',5'-Cyclic GMP. GTP <=> 3',5'-Cyclic GMP + Diphosphate (R00434, EC 4.6.1.1). Catalysed by adenylate cyclase: D4L85_00845, D4L85_11840, D4L85_15865, D4L85_19335, D4L85_20010, D4L85_21540.
- Guanine <=> GMP. GMP + Diphosphate <=> Guanine + 5-Phospho-alpha-D-ribose 1-diphosphate (R01229, EC 2.4.2.8). Catalysed by hypoxanthine phosphoribosyltransferase: hpt (D4L85_06355).
- Xanthine <=> Xanthosine 5'-phosphate. Xanthosine 5'-phosphate + Diphosphate <=> Xanthine + 5-Phospho-alpha-D-ribose 1-diphosphate (R02142, EC 2.4.2.8). Catalysed by hypoxanthine phosphoribosyltransferase: hpt.
- Xanthosine 5'-phosphate <=> Xanthosine. Xanthosine 5'-phosphate + H2O <=> Xanthosine + Orthophosphate (R02719, EC 3.1.3.5). Catalysed by 5'-nucleotidase: D4L85_32425; 5'/3'-nucleotidase: surE.
- dGTP <=> dGMP. dGTP + H2O <=> dGMP + Diphosphate (R01855, EC 3.6.1.-). Catalysed by XTP/dITP diphosphohydrolase: rdgB (D4L85_06945).
- dGTP <=> Deoxyguanosine. dGTP + H2O <=> Deoxyguanosine + Triphosphate (R01856, EC 3.1.5.1). Catalysed by dGTPase: D4L85_11315, dgt (D4L85_18870).
- Deoxyguanosine <=> dGMP. dGMP + H2O <=> Deoxyguanosine + Orthophosphate (R01968, EC 3.1.3.5). Catalysed by 5'-nucleotidase: D4L85_32425; 5'/3'-nucleotidase: surE.
- Dihydrofolate <=> Folate. Dihydrofolate + NAD+ <=> Folate + NADH + H+ (R02235, EC 1.5.1.3). Catalysed by dihydrofolate reductase: D4L85_17470.
- Folate <=> Tetrahydrofolate. Tetrahydrofolate + 2 NAD+ <=> Folate + 2 NADH + 2 H+ (R00937, EC 1.5.1.3). Catalysed by dihydrofolate reductase: D4L85_17470.
- Folinic acid <=> 5,10-Methenyltetrahydrofolate. ATP + Folinic acid + H+ <=> ADP + Orthophosphate + 5,10-Methenyltetrahydrofolate (R02301, EC 6.3.3.2). Catalysed by 5-formyltetrahydrofolate cyclo-ligase: D4L85_09700.
- Tetrahydrofolate <=> 10-Formyltetrahydrofolate. L-Methionyl-tRNA + 10-Formyltetrahydrofolate <=> Tetrahydrofolate + N-Formylmethionyl-tRNA (R03940, EC 2.1.2.9). Catalysed by methionyl-tRNA formyltransferase: D4L85_17475.
- Tetrahydrofolate <=> 5,10-Methenyltetrahydrofolate. 5'-Phosphoribosylglycinamide + 5,10-Methenyltetrahydrofolate + H2O <=> 5'-Phosphoribosyl-N-formylglycinamide + Tetrahydrofolate (R04326, EC 2.1.2.2). Catalysed by phosphoribosylglycinamide formyltransferase 1: D4L85_09890.
- Folate <=> Tetrahydrofolate. Tetrahydrofolate + 2 NADP+ <=> Folate + 2 NADPH + 2 H+ (R00940, EC 1.5.1.3). Catalysed by dihydrofolate reductase: D4L85_17470.
- Dihydrofolate <=> Folate. Dihydrofolate + NADP+ <=> Folate + NADPH + H+ (R02236, EC 1.5.1.3). Catalysed by dihydrofolate reductase: D4L85_17470.
- L-Methionine <=> Methanethiol. O-Acetyl-L-homoserine + Methanethiol <=> L-Methionine + Acetate (R00651, EC 2.5.1.49). Catalysed by O-acetylhomoserine (thiol)-lyase: D4L85_12265.
- AMP <=> Adenine. AMP + H2O <=> Adenine + D-Ribose 5-phosphate (R00182, EC 3.2.2.4). Catalysed by AMP nucleosidase: D4L85_19675.
- Adenosine <=> Adenine. Adenosine + Orthophosphate <=> Adenine + alpha-D-Ribose 1-phosphate (R01561, EC 2.4.2.1). Catalysed by purine-nucleoside/S-methyl-5'-thioadenosine phosphorylase / adenosine deaminase: pgeF.
- AMP <=> Adenine. AMP + Diphosphate <=> Adenine + 5-Phospho-alpha-D-ribose 1-diphosphate (R00190, EC 2.4.2.7). Catalysed by adenine phosphoribosyltransferase: D4L85_16805.
- ATP <=> 3',5'-Cyclic AMP. ATP <=> 3',5'-Cyclic AMP + Diphosphate (R00089, EC 4.6.1.1). Catalysed by adenylate cyclase: D4L85_00845, D4L85_11840, D4L85_15865, D4L85_19335, D4L85_20010, D4L85_21540.
- dATP <=> dADP. dATP + Pyruvate <=> dADP + Phosphoenolpyruvate (R01138, EC 2.7.1.40). Catalysed by pyruvate kinase: pyk.
- dADP <=> dAMP. ATP + dAMP <=> ADP + dADP (R01547, EC 2.7.4.3). Catalysed by adenylate kinase: D4L85_06360.
- dAMP <=> Deoxyadenosine. dAMP + H2O <=> Deoxyadenosine + Orthophosphate (R02088, EC 3.1.3.5). Catalysed by 5'-nucleotidase: D4L85_32425; 5'/3'-nucleotidase: surE.
- dAMP <=> Deoxyadenosine. ATP + Deoxyadenosine <=> ADP + dAMP (R02089, EC 2.7.1.76). Catalysed by deoxyadenosine/deoxycytidine kinase: D4L85_09040.
- Methanethiol <=> Dimethyl sulfide. S-Adenosyl-L-methionine + Methanethiol <=> S-Adenosyl-L-homocysteine + Dimethyl sulfide (R11546, EC 2.1.1.334). Catalysed by methanethiol S-methyltransferase: D4L85_22730.
- L-Methionine <=> L-Methionine S-oxide. L-Methionine + Thioredoxin disulfide + H2O <=> L-Methionine S-oxide + Thioredoxin (R02025, EC 1.8.4.14). Catalysed by L-methionine (R)-S-oxide reductase: D4L85_11380.
- Cob(I)yrinate a,c diamide <=> Adenosyl cobyrinate a,c diamide. Cob(I)yrinate a,c diamide + ATP <=> Adenosyl cobyrinate a,c diamide + Triphosphate (R05220, EC 2.5.1.17). Catalysed by cob(I)alamin adenosyltransferase: D4L85_04475.
- 1-(5'-Phosphoribosyl)-5-amino-4-imidazolecarboxamide <=> 5-Amino-4-imidazolecarboxyamide. 1-(5'-Phosphoribosyl)-5-amino-4-imidazolecarboxamide + Diphosphate <=> 5-Amino-4-imidazolecarboxyamide + 5-Phospho-alpha-D-ribose 1-diphosphate (R04378, EC 2.4.2.7). Catalysed by adenine phosphoribosyltransferase: D4L85_16805.
- IMP <=> Hypoxanthine. IMP + Diphosphate <=> Hypoxanthine + 5-Phospho-alpha-D-ribose 1-diphosphate (R01132, EC 2.4.2.8). Catalysed by hypoxanthine phosphoribosyltransferase: hpt.
- Dimethylallyl diphosphate <=> tRNA containing 6-isopentenyladenosine. Dimethylallyl diphosphate + tRNA adenine <=> Diphosphate + tRNA containing 6-isopentenyladenosine (R01122, EC 2.5.1.75). Catalysed by tRNA dimethylallyltransferase: miaA (D4L85_31225).
- 3-Methyl-2-oxobutanoic acid <=> L-Valine. L-Valine + H2O + NAD+ <=> 3-Methyl-2-oxobutanoic acid + Ammonia + NADH + H+ (R01434, EC 1.4.1.9). Catalysed by leucine dehydrogenase: D4L85_09535.
- 3-Methyl-2-oxobutanoic acid <=> [Dihydrolipoyllysine-residue (2-methylpropanoyl)transferase] S-(2-methylpropanoyl)dihydrolipoyllysine. 3-Methyl-2-oxobutanoic acid + Enzyme N6-(lipoyl)lysine <=> [Dihydrolipoyllysine-residue (2-methylpropanoyl)transferase] S-(2-methylpropanoyl)dihydrolipoyllysine + CO2 (R01701, EC 1.2.4.4). Catalysed by 2-oxoisovalerate dehydrogenase E1 component: D4L85_09745, D4L85_25195.
- 2-Oxobutanoate <=> 2-(alpha-Hydroxypropyl)thiamine diphosphate. 2-Oxobutanoate + Thiamin diphosphate <=> 2-(alpha-Hydroxypropyl)thiamine diphosphate + CO2 (R10996, EC 1.2.4.4). Catalysed by 2-oxoisovalerate dehydrogenase E1 component: D4L85_09745, D4L85_25195.
- 2-(alpha-Hydroxypropyl)thiamine diphosphate <=> Enzyme N6-(S-propyldihydrolipoyl)lysine. 2-(alpha-Hydroxypropyl)thiamine diphosphate + Enzyme N6-(lipoyl)lysine <=> Enzyme N6-(S-propyldihydrolipoyl)lysine + Thiamin diphosphate (R10997, EC 1.2.4.4). Catalysed by 2-oxoisovalerate dehydrogenase E1 component: D4L85_09745, D4L85_25195.
- (S)-3-Methyl-2-oxopentanoic acid <=> L-Isoleucine. L-Isoleucine + NAD+ + H2O <=> (S)-3-Methyl-2-oxopentanoic acid + Ammonia + NADH + H+ (R02196, EC 1.4.1.9). Catalysed by leucine dehydrogenase: D4L85_09535.
- (S)-3-Methyl-2-oxopentanoic acid <=> [Dihydrolipoyllysine-residue (2-methylpropanoyl)transferase] S-(2-methylbutanoyl)dihydrolipoyllysine. (S)-3-Methyl-2-oxopentanoic acid + Enzyme N6-(lipoyl)lysine <=> [Dihydrolipoyllysine-residue (2-methylpropanoyl)transferase] S-(2-methylbutanoyl)dihydrolipoyllysine + CO2 (R04225, EC 1.2.4.4). Catalysed by 2-oxoisovalerate dehydrogenase E1 component: D4L85_09745, D4L85_25195.
- alpha-D-Glucose <=> D-Fructose (R00878, EC 5.3.1.5). Catalysed by xylose isomerase: xylA (D4L85_26055).
- D-Fructose <=> D-Fructose 6-phosphate. ATP + D-Fructose <=> ADP + D-Fructose 6-phosphate (R00760, EC 2.7.1.4). Catalysed by fructokinase: D4L85_26110.
- D-Fructose <=> D-Fructose 1-phosphate. ATP + D-Fructose <=> ADP + D-Fructose 1-phosphate (R00866, EC 2.7.1.3). Catalysed by ketohexokinase: D4L85_17030.
- D-Fructose 1-phosphate <=> Glycerone phosphate. D-Fructose 1-phosphate <=> Glycerone phosphate + D-Glyceraldehyde (R02568, EC 4.1.2.13). Catalysed by fructose-bisphosphate aldolase, class I: D4L85_06520.
- alpha-D-Glucose <=> beta-D-Glucose (R01602, EC 5.1.3.3). Catalysed by aldose 1-epimerase: D4L85_00640, D4L85_01420, D4L85_30060.
- beta-D-Glucose <=> beta-D-Glucose 6-phosphate. ATP + beta-D-Glucose <=> ADP + beta-D-Glucose 6-phosphate (R01600, EC 2.7.1.2). Catalysed by glucokinase: D4L85_19130, D4L85_19480, D4L85_25975, D4L85_29210, D4L85_31645.
- CTP <=> CMP. CTP + H2O <=> CMP + Diphosphate (R00515, EC 3.6.1.-). Catalysed by nucleoside triphosphate pyrophosphatase: maf (D4L85_28115).
- CMP <=> Cytidine. CMP + H2O <=> Cytidine + Orthophosphate (R00511, EC 3.1.3.5). Catalysed by 5'-nucleotidase: D4L85_32425; 5'/3'-nucleotidase: surE.
- Cytidine <=> Uridine. Cytidine + H2O <=> Uridine + Ammonia (R01878, EC 3.5.4.5). Catalysed by cytidine deaminase: D4L85_14810.
- CMP <=> Cytidine. ATP + Cytidine <=> ADP + CMP (R00513, EC 2.7.1.48). Catalysed by uridine kinase: D4L85_06950.
- CMP <=> Cytidine. UTP + Cytidine <=> UDP + CMP (R00516). Catalysed by uridine kinase: D4L85_06950.
- CMP <=> Cytidine. GTP + Cytidine <=> GDP + CMP (R00517, EC 2.7.1.48). Catalysed by uridine kinase: D4L85_06950.
- CMP <=> Cytidine. dATP + Cytidine <=> dADP + CMP (R01548). Catalysed by uridine kinase: D4L85_06950.
- CMP <=> Cytidine. dGTP + Cytidine <=> dGDP + CMP (R02091). Catalysed by uridine kinase: D4L85_06950.
- CMP <=> Cytidine. dCTP + Cytidine <=> dCDP + CMP (R02371). Catalysed by uridine kinase: D4L85_06950.
- CMP <=> Cytidine. dUTP + Cytidine <=> dUDP + CMP (R02372). Catalysed by uridine kinase: D4L85_06950.
- CDP <=> CMP. ATP + CMP <=> ADP + CDP (R00512, EC 2.7.4.25). Catalysed by CMP/dCMP kinase: D4L85_01175.
- dUMP <=> dCMP. dCMP + H2O <=> dUMP + Ammonia (R01663, EC 3.5.4.12). Catalysed by dCMP deaminase: D4L85_28285.
- Cadaverine <=> 5-Aminopentanal. Cadaverine + H2O + Oxygen <=> 5-Aminopentanal + Ammonia + Hydrogen peroxide (R06740, EC 1.4.3.21). Catalysed by primary-amine oxidase: D4L85_04680.
- L-Serine <=> Dehydroalanine. L-Serine <=> Dehydroalanine + H2O (R00590, EC 4.3.1.17). Catalysed by L-serine dehydratase: sdaAA, sdaAB.
- L-Serine <=> L-Cysteine. L-Serine + Hydrogen sulfide <=> L-Cysteine + H2O (R00891, EC 4.2.1.22). Catalysed by cystathionine beta-synthase: D4L85_12790.
- L-Serine <=> 5,10-Methylenetetrahydromethanopterin. L-Serine + 5,6,7,8-Tetrahydromethanopterin <=> 5,10-Methylenetetrahydromethanopterin + Glycine + H2O (R09099, EC 2.1.2.1). Catalysed by glycine hydroxymethyltransferase: D4L85_08395.
- Chitin <=> N-Acetyl-D-glucosamine. Chitin + H2O <=> N-Acetyl-D-glucosamine + Chitin (R01206, EC 3.2.1.14). Catalysed by chitinase: D4L85_31315, D4L85_34030.
- Chitin <=> Chitobiose. Chitin + H2O <=> Chitobiose + Chitin (R02334, EC 3.2.1.14). Catalysed by chitinase: D4L85_31315, D4L85_34030.
- Chitobiose <=> N-Acetyl-D-glucosamine. Chitobiose + H2O <=> 2 N-Acetyl-D-glucosamine (R00022, EC 3.2.1.52). Catalysed by beta-N-acetylhexosaminidase: D4L85_08690; hexosaminidase: D4L85_13655, D4L85_22300, D4L85_23640, D4L85_30300.
- Uroporphyrinogen I <=> Coproporphyrinogen I. Uroporphyrinogen I <=> Coproporphyrinogen I + 4 CO2 (R04972, EC 4.1.1.37). Catalysed by uroporphyrinogen decarboxylase: hemE.
- Protoporphyrin <=> Magnesium protoporphyrin. ATP + Protoporphyrin + Magnesium cation + H2O <=> ADP + Orthophosphate + Magnesium protoporphyrin + 2 H+ (R03877, EC 6.6.1.1). Catalysed by magnesium chelatase subunit I: D4L85_12460.
- Heme <=> Heme O. Heme + H2O + trans,trans-Farnesyl diphosphate <=> Heme O + Diphosphate (R07411, EC 2.5.1.141). Catalysed by heme o synthase: cyoE (D4L85_20115).
- Heme O <=> Heme A. Heme O + H2O + 2 Acceptor <=> Heme A + 2 Reduced acceptor (R07412, EC 1.17.99.9). Catalysed by heme a synthase: D4L85_20110.
- Hydroxyproline <=> L-1-Pyrroline-3-hydroxy-5-carboxylate. Hydroxyproline + NAD+ <=> L-1-Pyrroline-3-hydroxy-5-carboxylate + NADH + H+ (R03291, EC 1.5.1.2). Catalysed by pyrroline-5-carboxylate reductase: proC.
- Hydroxyproline <=> L-1-Pyrroline-3-hydroxy-5-carboxylate. Hydroxyproline + NADP+ <=> L-1-Pyrroline-3-hydroxy-5-carboxylate + NADPH + H+ (R03293, EC 1.5.1.2). Catalysed by pyrroline-5-carboxylate reductase: proC.
- alpha-D-Ribose 1-phosphate <=> D-Ribose 5-phosphate (R01057, EC 5.4.2.2). Catalysed by phosphoglucomutase: D4L85_20560.
- UMP <=> UTP. UTP + H2O <=> UMP + Diphosphate (R00662, EC 3.6.1.-). Catalysed by nucleoside triphosphate pyrophosphatase: maf.
- UMP <=> Uridine. UMP + H2O <=> Uridine + Orthophosphate (R00963, EC 3.1.3.5). Catalysed by 5'-nucleotidase: D4L85_32425; 5'/3'-nucleotidase: surE.
- UMP <=> Uracil. UMP + Diphosphate <=> Uracil + 5-Phospho-alpha-D-ribose 1-diphosphate (R00966, EC 2.4.2.9). Catalysed by uracil phosphoribosyltransferase: D4L85_06340; pyrimidine operon attenuation protein / uracil phosphoribosyltransferase: D4L85_12435, pyrR (D4L85_12800).
- UMP <=> Uridine. UTP + Uridine <=> UDP + UMP (R00967). Catalysed by uridine kinase: D4L85_06950.
- UMP <=> Uridine. GTP + Uridine <=> GDP + UMP (R00968, EC 2.7.1.48). Catalysed by uridine kinase: D4L85_06950.
- UMP <=> Uridine. ITP + Uridine <=> IDP + UMP (R00970). Catalysed by uridine kinase: D4L85_06950.
- UMP <=> Uridine. dGTP + Uridine <=> dGDP + UMP (R01880). Catalysed by uridine kinase: D4L85_06950.
- UMP <=> Uridine. dTTP + Uridine <=> dTDP + UMP (R02097). Catalysed by uridine kinase: D4L85_06950.
- UMP <=> Uridine. dCTP + Uridine <=> dCDP + UMP (R02327). Catalysed by uridine kinase: D4L85_06950.
- UMP <=> Uridine. dUTP + Uridine <=> dUDP + UMP (R02332). Catalysed by uridine kinase: D4L85_06950.
- Riboflavin <=> FMN. FMN + H2O <=> Riboflavin + Orthophosphate (R00548, EC 3.1.3.2). Catalysed by acid phosphatase (class A): D4L85_26815; tartrate-resistant acid phosphatase type 5: D4L85_03455.
- Thiamin diphosphate <=> Thiamin monophosphate. Thiamin diphosphate + H2O <=> Thiamin monophosphate + Orthophosphate (R00615, EC 3.6.1.-). Catalysed by ribosome biogenesis GTPase / thiamine phosphate phosphatase: rsgA.
- Thiamin diphosphate <=> Thiamin triphosphate. Thiamin diphosphate + ADP <=> Thiamin triphosphate + AMP (R11319, EC 2.7.4.3). Catalysed by adenylate kinase: D4L85_06360.
- 1-Phosphatidyl-D-myo-inositol <=> Inositol 1-phosphate. 1-Phosphatidyl-D-myo-inositol + H2O <=> Inositol 1-phosphate + 1,2-Diacyl-sn-glycerol (R03332, EC 3.1.4.3). Catalysed by phospholipase C: D4L85_10105, D4L85_25560, D4L85_27455.
- Inositol 1-phosphate <=> myo-Inositol. Inositol 1-phosphate + H2O <=> myo-Inositol + Orthophosphate (R01185, EC 3.1.3.25). Catalysed by myo-inositol-1(or 4)-monophosphatase: D4L85_11610.
- Menaquinone <=> Menaquinol. Menaquinone + H+ + NADH <=> Menaquinol + NAD+ (R02964, EC 1.6.5.2). Catalysed by NAD(P)H dehydrogenase (quinone): D4L85_04690.
- 2-Polyprenyl-6-methoxy-1,4-benzoquinone <=> 2-Polyprenyl-3-methyl-6-methoxy-1,4-benzoquinone. 2-Polyprenyl-6-methoxy-1,4-benzoquinone + S-Adenosyl-L-methionine <=> 2-Polyprenyl-3-methyl-6-methoxy-1,4-benzoquinone + S-Adenosyl-L-homocysteine (R08774). Catalysed by demethylmenaquinone methyltransferase / 2-methoxy-6-polyprenyl-1,4-benzoquinol methylase: ubiE.
- Links Ubiquinol and Ubiquinone. 2 Ubiquinol + Oxygen + 4 H+ <=> 2 Ubiquinone + 2 H2O + 4 H+ (R11325, EC 7.1.1.7). Catalysed by cytochrome bd ubiquinol oxidase subunit I: D4L85_23875; cytochrome bd ubiquinol oxidase subunit II: D4L85_23880.
- L-Homocysteine <=> Hydrogen sulfide. L-Homocysteine + H2O <=> Hydrogen sulfide + Ammonia + 2-Oxobutanoate (R01283, EC 4.4.1.2). Catalysed by cystathionine gamma-lyase / homocysteine desulfhydrase: D4L85_07900.
- meso-2,6-Diaminoheptanedioate <=> UDP-N-acetylmuramoyl-L-alanyl-gamma-D-glutamyl-meso-2,6-diaminopimelate. ATP + UDP-N-acetylmuramoyl-L-alanyl-D-glutamate + meso-2,6-Diaminoheptanedioate <=> ADP + Orthophosphate + UDP-N-acetylmuramoyl-L-alanyl-gamma-D-glutamyl-meso-2,6-diaminopimelate (R02788, EC 6.3.2.13). Catalysed by UDP-N-acetylmuramoyl-L-alanyl-D-glutamate--2,6-diaminopimelate ligase: D4L85_01115.
- UDP-N-acetylmuramoyl-L-alanyl-gamma-D-glutamyl-meso-2,6-diaminopimelate <=> UDP-N-acetylmuramoyl-L-alanyl-D-glutamyl-6-carboxy-L-lysyl-D-alanyl-D-alanine. ATP + UDP-N-acetylmuramoyl-L-alanyl-gamma-D-glutamyl-meso-2,6-diaminopimelate + D-Alanyl-D-alanine <=> ADP + Orthophosphate + UDP-N-acetylmuramoyl-L-alanyl-D-glutamyl-6-carboxy-L-lysyl-D-alanyl-D-alanine (R04617, EC 6.3.2.10). Catalysed by Alr-MurF fusion protein: D4L85_08910; UDP-N-acetylmuramoyl-tripeptide--D-alanyl-D-alanine ligase: D4L85_09645.
